One subsystem of filtered-Reactions.tbl (DriesClose/Validation-PaRMMoSaHN), a genome-scale metabolic model of an organism or community that the file does not name: 11 reactions and 3 genes.

1. Acetyl-CoA:acetyl-CoA C-acetyltransferase, EC 2.3.1.16, 2.3.1.9
   2 Acetyl-CoA ⇌ CoA + Acetoacetyl-CoA  (cytosol)
   Genes: KDHFCO_04870 or KDHFCO_10185

2. (R)-3-Hydroxybutanoyl-CoA:NADP+ oxidoreductase, EC 1.1.1.36
   H+ + NADPH + Acetoacetyl-CoA → NADP + (R)-3-Hydroxybutanoyl-CoA  (cytosol)
   Genes: KDHFCO_09250

3. (S)-3-Hydroxybutanoyl-CoA:NADP+ oxidoreductase, EC 1.1.1.36
   2 H+ + NADPH + Acetoacetyl-CoA → NADP + 3-Hydroxybutanoyl-CoA  (cytosol)
   Genes: KDHFCO_09250

4. 3_Hydroxybutyryl_CoA_reductase, EC 1.1.1.36
   NAD + M_3_Hydroxybutyryl_CoA ⇌ 2 H+ + NADH + Acetoacetyl-CoA  (cytosol)
   Genes: KDHFCO_09250

5. butanoyl-CoA:acetyl-CoA C-butanoyltransferase, EC 2.3.1.9, 2.3.1.16
   Acetyl-CoA + Butyryl-CoA ⇌ CoA + 3-Oxohexanoyl-CoA  (cytosol)
   Genes: KDHFCO_04870 or KDHFCO_10185

6. (3R)-3-Hydroxyacyl-CoA:NADP+ oxidoreductase, EC 1.1.1.36
   H+ + NADPH + 3-Oxohexanoyl-CoA ⇌ NADP + (R)-Hydroxyhexanoyl-CoA  (cytosol)
   Genes: KDHFCO_09250

7. (3R)-3-Hydroxyacyl-CoA:NADP+ oxidoreductase, EC 1.1.1.36
   NADP + (R)-3-Hydroxyacyl-CoA ⇌ H+ + NADPH + 3-Oxoacyl-CoA  (cytosol)
   Genes: KDHFCO_09250

8. (3R)-3-Hydroxyacyl-CoA:NADP+ oxidoreductase, EC 1.1.1.36
   H+ + NADPH + 3-Oxodecanoyl-CoA ⇌ NADP + (R)-Hydroxydecanoyl-CoA  (cytosol)
   Genes: KDHFCO_09250

9. (R)-Hydroxyacyl-CoA:NADP oxidoreductase, EC 1.1.1.36
   H+ + NADPH + 3-Oxododecanoyl-CoA ⇌ NADP + (R)-3-Hydroxydodecanoyl-CoA  (cytosol)
   Genes: KDHFCO_09250

10. (3R)-3-Hydroxyacyl-CoA:NADP+ oxidoreductase, EC 1.1.1.36
   H+ + NADPH + 3-Oxotetradecanoyl-CoA ⇌ NADP + (R)-3-hydroxytetradecanoyl-coa  (cytosol)
   Genes: KDHFCO_09250

11. (3R)-3-Hydroxyacyl-CoA:NADP+ oxidoreductase, EC 1.1.1.36
   H+ + NADPH + 3-Oxooctanoyl-CoA ⇌ NADP + (R)-Hydroxyoctanoyl-CoA  (cytosol)
   Genes: KDHFCO_09250

Subsystem: polyhydroxybutanoate biosynthesis